Transport in an organism or community that the file does not name
Subsystem of ModelinRefCondition_pgp182_9_12_c (bgoli/cbmpy-dev), a genome-scale metabolic model of an organism or community that the file does not name. It holds 35 reactions.
The model file names no subsystems; reactions are grouped by the subsystem or pathway that their identifiers have in BiGG, VMH, KEGG or MetaCyc, so a group may be only a fragment of its pathway.

1. ETOHtpp
   Ethanol [periplasm] ⇌ Ethanol [cytosol]

2. D-fructose transport in via proton symport (periplasm)
   H+ [periplasm] + D-Fructose [periplasm] → H+ [cytosol] + D-Fructose [cytosol]

3. sucrose ABC transporter (periplasm)
   ATP [cytosol] + H2O [cytosol] + Sucrose [periplasm] → ADP [cytosol] + H+ [cytosol] + Phosphate [cytosol] + Sucrose [cytosol]

4. pyruvate transport via diffusion (periplasm to cytosol)
   H+ [periplasm] + Pyruvate [periplasm] ⇌ H+ [cytosol] + Pyruvate [cytosol]

5. spermidine transport in via proton symport
   H+ [periplasm] + Spermidine [periplasm] → H+ [cytosol] + Spermidine [cytosol]

6. alpha-ketoglutarate transport via diffusion (periplasm to cytosol)
   H+ [periplasm] + 2-Oxoglutarate [periplasm] ⇌ H+ [cytosol] + 2-Oxoglutarate [cytosol]

7. Cobalt (Co+2) ABC transporter (periplasm)
   ATP [cytosol] + H2O [cytosol] + Co2+ [periplasm] → ADP [cytosol] + H+ [cytosol] + Phosphate [cytosol] + Co2+ [cytosol]

8. ARGDH
   H2O [cytosol] + L-Arginine [cytosol] + FAD [cytosol] → Ammonium [cytosol] + 5-Guanidino-2-oxopentanoate [cytosol] + FADH2 [extracellular space]

9. Photon transport ext
   Photon [extracellular space] ⇌ Photon [periplasm]

10. Photon transport pp
   Photon [periplasm] ⇌ Photon [cytosol]

11. Copper (Cu+2) ABC transporter (periplasm)
   ATP [cytosol] + H2O [cytosol] + Cu2+ [periplasm] → ADP [cytosol] + H+ [cytosol] + Phosphate [cytosol] + Cu2+ [cytosol]

12. Copper (Cu+2) ABC transporter (periplasm), EC 3.6.3, 3.6.3.4
   ATP [cytosol] + H2O [cytosol] + Cu2+ [cytosol] → ADP [cytosol] + H+ [cytosol] + Phosphate [cytosol] + Cu2+ [thylakoid lumen]

13. Active co2 transporter facilitator (tilacoide)
   3 H+ [cytosol] + H2O [cytosol] + NADPH [cytosol] + Plastoquinone [thylakoid lumen] + CO2 [periplasm] → NADP+ [cytosol] + Bicarbonate [cytosol] + 3 H+ [thylakoid lumen] + Plastoquinol [thylakoid lumen]

14. succinate transport via diffusion (periplasm to cytosol)
   H+ [periplasm] + Succinate [periplasm] ⇌ H+ [cytosol] + Succinate [cytosol]

15. SUCD2pp
   Plastoquinone [periplasm] + FADH2 [extracellular space] → Plastoquinol [periplasm] + FAD [cytosol]

16. glycine transport via ABC system
   ATP [cytosol] + H2O [cytosol] + Glycine [periplasm] → ADP [cytosol] + H+ [cytosol] + Phosphate [cytosol] + Glycine [cytosol]

17. Glucosylglycerol transport via diffusion (extracellular to periplasm)
   2-(beta-D-Glucosyl)-sn-glycerol [extracellular space] ⇌ 2-(beta-D-Glucosyl)-sn-glycerol [periplasm]

18. Glucosylglycerol ABC transporter (periplasm)
   ATP [cytosol] + H2O [cytosol] + 2-(beta-D-Glucosyl)-sn-glycerol [periplasm] → ADP [cytosol] + H+ [cytosol] + Phosphate [cytosol] + 2-(beta-D-Glucosyl)-sn-glycerol [cytosol]

19. pyruvate transport via diffusion (periplasm to cytosol)
   H+ [periplasm] + Citrate [periplasm] ⇌ H+ [cytosol] + Citrate [cytosol]

20. SUCD2u
   Plastoquinone [thylakoid lumen] + FADH2 [extracellular space] → Plastoquinol [thylakoid lumen] + FAD [cytosol]

21. Ni (Ni+2) transport via diffusion (extracellular to periplasm)
   nickel [extracellular space] ⇌ nickel [periplasm]

22. Nickle (Ni+2) ABC transporter (periplasm)
   ATP [cytosol] + H2O [cytosol] + nickel [periplasm] → ADP [cytosol] + H+ [cytosol] + Phosphate [cytosol] + nickel [cytosol]

23. L-serine transport via ABC system (periplasm)
   ATP [cytosol] + H2O [cytosol] + L-Serine [periplasm] → ADP [cytosol] + H+ [cytosol] + Phosphate [cytosol] + L-Serine [cytosol]

24. NDH2_pp
   H+ [cytosol] + NADH [cytosol] + Plastoquinone [periplasm] → NAD+ [cytosol] + Plastoquinol [periplasm]

25. Malate transport via diffusion (periplasm to cytosol)
   H+ [periplasm] + L-Malate [periplasm] ⇌ H+ [cytosol] + L-Malate [cytosol]

26. Potasium transport via diffusion (extracellular to periplasm)
   potassium [extracellular space] ⇌ potassium [periplasm]

27. Potasium ireversible transport (periplasm)
   H+ [periplasm] + potassium [periplasm] → H+ [cytosol] + potassium [cytosol]

28. TRAP system glutamate simport (periplasm)
   H+ [periplasm] + L-Glutamate [periplasm] → H+ [cytosol] + L-Glutamate [cytosol]

29. fumarate transport via diffusion (periplasm to cytosol)
   H+ [periplasm] + Fumarate [periplasm] ⇌ H+ [cytosol] + Fumarate [cytosol]

30. Active co2 transporter facilitator (periplasm)
   3 H+ [cytosol] + H2O [cytosol] + NADPH [cytosol] + Plastoquinone [periplasm] + CO2 [periplasm] → NADP+ [cytosol] + Bicarbonate [cytosol] + 3 H+ [periplasm] + Plastoquinol [periplasm]

31. O2 transport (diffusion), pp
   O2 [periplasm] ⇌ O2 [cytosol]

32. BiomassPept
   Peptidoglycan subunit of Synechocystis sp. PCC8603 [periplasm] + 0.83 ATP [cytosol] + 0.83 H2O [cytosol] → 0.83 ADP [cytosol] + 0.83 Phosphate [cytosol] + 0.83 H+ [cytosol] + Biomass Peptidoglycan [periplasm]

33. 23DBtex
   butane-2,3-diol [extracellular space] ⇌ butane-2,3-diol [periplasm]

34. 23DBtpp
   butane-2,3-diol [periplasm] ⇌ butane-2,3-diol [cytosol]

35. iron (III) transport via ABC system, EC 3.6.3.30
   ATP [cytosol] + H2O [cytosol] + Fe3+ [periplasm] → ADP [cytosol] + H+ [cytosol] + Phosphate [cytosol] + Fe3+ [cytosol]